A KEGG organism pathway
Organism: Neisseria arctica (Prokaryotes > Bacteria > Betaproteobacteria > Neisseria)
Genes are placed on KEGG's reference pathway by orthology. The organism may not use every step.

Reaction sequence 1:
1) Acetyl-[acyl-carrier protein] + Malonyl-[acyl-carrier protein] => Acetoacetyl-[acp]. Acetyl-[acyl-carrier protein] + Malonyl-[acyl-carrier protein] <=> Acetoacetyl-[acp] + CO2 + Acyl-carrier protein (R04355, EC 2.3.1.179, 2.3.1.41). Catalysed by 3-oxoacyl-[acyl-carrier-protein] synthase I: LVJ86_06900; 3-oxoacyl-[acyl-carrier-protein] synthase II: fabF (LVJ86_01695), LVJ86_06885.
2) Acetoacetyl-[acp] => (3R)-3-Hydroxybutanoyl-[acyl-carrier protein]. (3R)-3-Hydroxybutanoyl-[acyl-carrier protein] + NADP+ <=> Acetoacetyl-[acp] + NADPH + H+ (R04533, EC 1.1.1.100). Catalysed by 3-oxoacyl-[acyl-carrier protein] reductase: fabG (LVJ86_02825), fabG (LVJ86_06890).
3) (3R)-3-Hydroxybutanoyl-[acyl-carrier protein] => But-2-enoyl-[acyl-carrier protein]. (3R)-3-Hydroxybutanoyl-[acyl-carrier protein] <=> But-2-enoyl-[acyl-carrier protein] + H2O (R04428, EC 4.2.1.59). Catalysed by 3-hydroxyacyl-[acyl-carrier-protein] dehydratase: fabZ (LVJ86_10455).
4) But-2-enoyl-[acyl-carrier protein] => Butyryl-[acp]. Butyryl-[acp] + NAD+ <=> But-2-enoyl-[acyl-carrier protein] + NADH + H+ (R04429, EC 1.3.1.9). Catalysed by enoyl-[acyl-carrier protein] reductase I: fabI (LVJ86_09810). Alternatively: Butyryl-[acp] + NADP+ <=> But-2-enoyl-[acyl-carrier protein] + NADPH + H+ (R04430, EC 1.3.1.10). Catalysed by enoyl-[acyl-carrier protein] reductase I: fabI.
5) Butyryl-[acp] + Malonyl-[acyl-carrier protein] => 3-Oxohexanoyl-[acp]. Butyryl-[acp] + Malonyl-[acyl-carrier protein] <=> 3-Oxohexanoyl-[acp] + CO2 + Acyl-carrier protein (R04952, EC 2.3.1.179, 2.3.1.41). Catalysed by 3-oxoacyl-[acyl-carrier-protein] synthase I: LVJ86_06900; 3-oxoacyl-[acyl-carrier-protein] synthase II: fabF, LVJ86_06885.
6) 3-Oxohexanoyl-[acp] => (3R)-3-Hydroxyhexanoyl-[acyl-carrier protein]. (3R)-3-Hydroxyhexanoyl-[acyl-carrier protein] + NADP+ <=> 3-Oxohexanoyl-[acp] + NADPH + H+ (R04953, EC 1.1.1.100). Catalysed by 3-oxoacyl-[acyl-carrier protein] reductase: fabG.
7) (3R)-3-Hydroxyhexanoyl-[acyl-carrier protein] => trans-Hex-2-enoyl-[acp]. (3R)-3-Hydroxyhexanoyl-[acyl-carrier protein] <=> trans-Hex-2-enoyl-[acp] + H2O (R04954, EC 4.2.1.59). Catalysed by 3-hydroxyacyl-[acyl-carrier-protein] dehydratase: fabZ.
8) trans-Hex-2-enoyl-[acp] => Hexanoyl-[acp]. Hexanoyl-[acp] + NAD+ <=> trans-Hex-2-enoyl-[acp] + NADH + H+ (R04955, EC 1.3.1.9). Catalysed by enoyl-[acyl-carrier protein] reductase I: fabI. Alternatively: Hexanoyl-[acp] + NADP+ <=> trans-Hex-2-enoyl-[acp] + NADPH + H+ (R04956, EC 1.3.1.10). Catalysed by enoyl-[acyl-carrier protein] reductase I: fabI.
9) Hexanoyl-[acp] + Malonyl-[acyl-carrier protein] => 3-Oxooctanoyl-[acp]. Hexanoyl-[acp] + Malonyl-[acyl-carrier protein] <=> 3-Oxooctanoyl-[acp] + CO2 + Acyl-carrier protein (R04957, EC 2.3.1.179, 2.3.1.41). Catalysed by 3-oxoacyl-[acyl-carrier-protein] synthase I: LVJ86_06900; 3-oxoacyl-[acyl-carrier-protein] synthase II: fabF, LVJ86_06885.
10) 3-Oxooctanoyl-[acp] => (3R)-3-Hydroxyoctanoyl-[acyl-carrier protein]. (3R)-3-Hydroxyoctanoyl-[acyl-carrier protein] + NADP+ <=> 3-Oxooctanoyl-[acp] + NADPH + H+ (R04536, EC 1.1.1.100). Catalysed by 3-oxoacyl-[acyl-carrier protein] reductase: fabG.
11) (3R)-3-Hydroxyoctanoyl-[acyl-carrier protein] => trans-Oct-2-enoyl-[acp]. (3R)-3-Hydroxyoctanoyl-[acyl-carrier protein] <=> trans-Oct-2-enoyl-[acp] + H2O (R04537, EC 4.2.1.59). Catalysed by 3-hydroxyacyl-[acyl-carrier-protein] dehydratase: fabZ.
12) trans-Oct-2-enoyl-[acp] => Octanoyl-[acp]. Octanoyl-[acp] + NAD+ <=> trans-Oct-2-enoyl-[acp] + NADH + H+ (R04958, EC 1.3.1.9). Catalysed by enoyl-[acyl-carrier protein] reductase I: fabI. Alternatively: Octanoyl-[acp] + NADP+ <=> trans-Oct-2-enoyl-[acp] + NADPH + H+ (R04959, EC 1.3.1.10). Catalysed by enoyl-[acyl-carrier protein] reductase I: fabI.
13) Octanoyl-[acp] + Malonyl-[acyl-carrier protein] => 3-Oxodecanoyl-[acp]. Octanoyl-[acp] + Malonyl-[acyl-carrier protein] <=> 3-Oxodecanoyl-[acp] + CO2 + Acyl-carrier protein (R04960, EC 2.3.1.179, 2.3.1.41). Catalysed by 3-oxoacyl-[acyl-carrier-protein] synthase I: LVJ86_06900; 3-oxoacyl-[acyl-carrier-protein] synthase II: fabF, LVJ86_06885.
14) 3-Oxodecanoyl-[acp] => (3R)-3-Hydroxydecanoyl-[acyl-carrier protein]. (3R)-3-Hydroxydecanoyl-[acyl-carrier protein] + NADP+ <=> 3-Oxodecanoyl-[acp] + NADPH (R04534, EC 1.1.1.100). Catalysed by 3-oxoacyl-[acyl-carrier protein] reductase: fabG.
15) (3R)-3-Hydroxydecanoyl-[acyl-carrier protein] => trans-Dec-2-enoyl-[acp]. (3R)-3-Hydroxydecanoyl-[acyl-carrier protein] <=> trans-Dec-2-enoyl-[acp] + H2O (R04535, EC 4.2.1.59). Catalysed by 3-hydroxyacyl-[acyl-carrier-protein] dehydratase: fabZ.
16) trans-Dec-2-enoyl-[acp] => Decanoyl-[acp]. Decanoyl-[acp] + NAD+ <=> trans-Dec-2-enoyl-[acp] + NADH + H+ (R04961, EC 1.3.1.9). Catalysed by enoyl-[acyl-carrier protein] reductase I: fabI. Alternatively: Decanoyl-[acp] + NADP+ <=> trans-Dec-2-enoyl-[acp] + NADPH + H+ (R04962, EC 1.3.1.10). Catalysed by enoyl-[acyl-carrier protein] reductase I: fabI.
17) Decanoyl-[acp] + Malonyl-[acyl-carrier protein] => 3-Oxododecanoyl-[acp]. Decanoyl-[acp] + Malonyl-[acyl-carrier protein] <=> 3-Oxododecanoyl-[acp] + CO2 + Acyl-carrier protein (R04963, EC 2.3.1.179, 2.3.1.41). Catalysed by 3-oxoacyl-[acyl-carrier-protein] synthase I: LVJ86_06900; 3-oxoacyl-[acyl-carrier-protein] synthase II: fabF, LVJ86_06885.
18) 3-Oxododecanoyl-[acp] => (3R)-3-Hydroxydodecanoyl-[acyl-carrier protein]. (3R)-3-Hydroxydodecanoyl-[acyl-carrier protein] + NADP+ <=> 3-Oxododecanoyl-[acp] + NADPH + H+ (R04964, EC 1.1.1.100). Catalysed by 3-oxoacyl-[acyl-carrier protein] reductase: fabG.
19) (3R)-3-Hydroxydodecanoyl-[acyl-carrier protein] => trans-Dodec-2-enoyl-[acp]. (3R)-3-Hydroxydodecanoyl-[acyl-carrier protein] <=> trans-Dodec-2-enoyl-[acp] + H2O (R04965, EC 4.2.1.59). Catalysed by 3-hydroxyacyl-[acyl-carrier-protein] dehydratase: fabZ.
20) trans-Dodec-2-enoyl-[acp] => Dodecanoyl-[acyl-carrier protein]. Dodecanoyl-[acyl-carrier protein] + NAD+ <=> trans-Dodec-2-enoyl-[acp] + NADH + H+ (R04724, EC 1.3.1.9). Catalysed by enoyl-[acyl-carrier protein] reductase I: fabI. Alternatively: Dodecanoyl-[acyl-carrier protein] + NADP+ <=> trans-Dodec-2-enoyl-[acp] + NADPH + H+ (R04725, EC 1.3.1.10). Catalysed by enoyl-[acyl-carrier protein] reductase I: fabI.
21) Dodecanoyl-[acyl-carrier protein] + Malonyl-[acyl-carrier protein] => 3-Oxotetradecanoyl-[acp]. Dodecanoyl-[acyl-carrier protein] + Malonyl-[acyl-carrier protein] <=> 3-Oxotetradecanoyl-[acp] + CO2 + Acyl-carrier protein (R04726, EC 2.3.1.179, 2.3.1.41). Catalysed by 3-oxoacyl-[acyl-carrier-protein] synthase I: LVJ86_06900; 3-oxoacyl-[acyl-carrier-protein] synthase II: fabF, LVJ86_06885.
22) 3-Oxotetradecanoyl-[acp] => (3R)-3-Hydroxytetradecanoyl-[acyl-carrier protein]. (3R)-3-Hydroxytetradecanoyl-[acyl-carrier protein] + NADP+ <=> 3-Oxotetradecanoyl-[acp] + NADPH + H+ (R04566, EC 1.1.1.100). Catalysed by 3-oxoacyl-[acyl-carrier protein] reductase: fabG.
23) (3R)-3-Hydroxytetradecanoyl-[acyl-carrier protein] => trans-Tetradec-2-enoyl-[acp]. (3R)-3-Hydroxytetradecanoyl-[acyl-carrier protein] <=> trans-Tetradec-2-enoyl-[acp] + H2O (R04568, EC 4.2.1.59). Catalysed by 3-hydroxyacyl-[acyl-carrier-protein] dehydratase: fabZ.
24) trans-Tetradec-2-enoyl-[acp] => Tetradecanoyl-[acp]. Tetradecanoyl-[acp] + NAD+ <=> trans-Tetradec-2-enoyl-[acp] + NADH + H+ (R04966, EC 1.3.1.9). Catalysed by enoyl-[acyl-carrier protein] reductase I: fabI. Alternatively: Tetradecanoyl-[acp] + NADP+ <=> trans-Tetradec-2-enoyl-[acp] + NADPH + H+ (R04967, EC 1.3.1.10). Catalysed by enoyl-[acyl-carrier protein] reductase I: fabI.
25) Tetradecanoyl-[acp] + Malonyl-[acyl-carrier protein] => 3-Oxohexadecanoyl-[acp]. Tetradecanoyl-[acp] + Malonyl-[acyl-carrier protein] <=> 3-Oxohexadecanoyl-[acp] + CO2 + Acyl-carrier protein (R04968, EC 2.3.1.179, 2.3.1.41). Catalysed by 3-oxoacyl-[acyl-carrier-protein] synthase I: LVJ86_06900; 3-oxoacyl-[acyl-carrier-protein] synthase II: fabF, LVJ86_06885.
26) 3-Oxohexadecanoyl-[acp] => (3R)-3-Hydroxypalmitoyl-[acyl-carrier protein]. (3R)-3-Hydroxypalmitoyl-[acyl-carrier protein] + NADP+ <=> 3-Oxohexadecanoyl-[acp] + NADPH + H+ (R04543, EC 1.1.1.100). Catalysed by 3-oxoacyl-[acyl-carrier protein] reductase: fabG.
27) (3R)-3-Hydroxypalmitoyl-[acyl-carrier protein] => trans-Hexadec-2-enoyl-[acp]. (3R)-3-Hydroxypalmitoyl-[acyl-carrier protein] <=> trans-Hexadec-2-enoyl-[acp] + H2O (R04544, EC 4.2.1.59). Catalysed by 3-hydroxyacyl-[acyl-carrier-protein] dehydratase: fabZ.
28) trans-Hexadec-2-enoyl-[acp] => Hexadecanoyl-[acp]. Hexadecanoyl-[acp] + NAD+ <=> trans-Hexadec-2-enoyl-[acp] + NADH + H+ (R04969, EC 1.3.1.9). Catalysed by enoyl-[acyl-carrier protein] reductase I: fabI. Alternatively: Hexadecanoyl-[acp] + NADP+ <=> trans-Hexadec-2-enoyl-[acp] + NADPH + H+ (R04970, EC 1.3.1.10). Catalysed by enoyl-[acyl-carrier protein] reductase I: fabI.

Reaction sequence 2 (genes listed for only part of it):
1) Acetyl-CoA => Malonyl-CoA. ATP + Acetyl-CoA + HCO3- <=> ADP + Orthophosphate + Malonyl-CoA (R00742, EC 6.4.1.2). Catalysed by acetyl-CoA carboxylase, biotin carboxylase subunit: accC (LVJ86_09675); acetyl-CoA carboxylase carboxyl transferase subunit alpha: LVJ86_07400; acetyl-CoA carboxylase carboxyl transferase subunit beta: accD (LVJ86_08965); acetyl-CoA carboxylase biotin carboxyl carrier protein: accB (LVJ86_09670).
2) Malonyl-CoA => Malonyl-[acyl-carrier protein]. Malonyl-CoA + Acyl-carrier protein <=> CoA + Malonyl-[acyl-carrier protein] (R01626, EC 2.3.1.39). Catalysed by [acyl-carrier-protein] S-malonyltransferase: fabD (LVJ86_02805).
3) From the substrate of step 1: Acetyl-CoA => Acetyl-[acyl-carrier protein]. Reaction R01624. No gene is listed for this step.
4) Acetyl-[acyl-carrier protein] + Malonyl-[acyl-carrier protein] => Acetoacetyl-[acp]. Reaction R04355 (LVJ86_06900, fabF, LVJ86_06885), as in step 1 of reaction sequence 1.
* Alternative to steps 3-4: Acetyl-CoA + Malonyl-[acyl-carrier protein] => Acetoacetyl-[acp]. Acetyl-CoA + Malonyl-[acyl-carrier protein] <=> Acetoacetyl-[acp] + CoA + CO2 (R10707, EC 2.3.1.180). Catalysed by 3-oxoacyl-[acyl-carrier-protein] synthase III: LVJ86_02785.

Reaction sequence 3 (genes listed for only part of it):
1) Palmitoyl-CoA => trans-Hexadec-2-enoyl-CoA. Palmitoyl-CoA + FAD <=> trans-Hexadec-2-enoyl-CoA + FADH2 (R01279, EC 1.3.99.-). Catalysed by acyl-CoA dehydrogenase: LVJ86_01395.
2) trans-Hexadec-2-enoyl-CoA <=> (S)-3-Hydroxyhexadecanoyl-CoA. Reaction R04738. No gene is listed for this step.
3) (S)-3-Hydroxyhexadecanoyl-CoA <=> 3-Oxopalmitoyl-CoA. (S)-3-Hydroxyhexadecanoyl-CoA + NAD+ <=> 3-Oxopalmitoyl-CoA + NADH + H+ (R04737, EC 1.1.1.35). Catalysed by 3-hydroxyacyl-CoA dehydrogenase: LVJ86_01405.
4) 3-Oxopalmitoyl-CoA <=> Tetradecanoyl-CoA + Acetyl-CoA. Tetradecanoyl-CoA + Acetyl-CoA <=> CoA + 3-Oxopalmitoyl-CoA (R03991, EC 2.3.1.16). Catalysed by acetyl-CoA acyltransferase: LVJ86_01410.
5) Tetradecanoyl-CoA => trans-Tetradec-2-enoyl-CoA. Tetradecanoyl-CoA + FAD <=> trans-Tetradec-2-enoyl-CoA + FADH2 (R03990, EC 1.3.99.-). Catalysed by acyl-CoA dehydrogenase: LVJ86_01395.
6) trans-Tetradec-2-enoyl-CoA <=> (S)-3-Hydroxytetradecanoyl-CoA. Reaction R04740. No gene is listed for this step.
7) (S)-3-Hydroxytetradecanoyl-CoA <=> 3-Oxotetradecanoyl-CoA. (S)-3-Hydroxytetradecanoyl-CoA + NAD+ <=> 3-Oxotetradecanoyl-CoA + NADH (R04739, EC 1.1.1.35). Catalysed by 3-hydroxyacyl-CoA dehydrogenase: LVJ86_01405.
8) 3-Oxotetradecanoyl-CoA <=> Lauroyl-CoA + Acetyl-CoA. Lauroyl-CoA + Acetyl-CoA <=> CoA + 3-Oxotetradecanoyl-CoA (R03858, EC 2.3.1.16). Catalysed by acetyl-CoA acyltransferase: LVJ86_01410.
9) Lauroyl-CoA => 2-trans-Dodecenoyl-CoA. Lauroyl-CoA + FAD <=> 2-trans-Dodecenoyl-CoA + FADH2 (R03857, EC 1.3.99.-). Catalysed by acyl-CoA dehydrogenase: LVJ86_01395.
10) 2-trans-Dodecenoyl-CoA <=> (S)-3-Hydroxydodecanoyl-CoA. Reaction R04170. No gene is listed for this step.
11) (S)-3-Hydroxydodecanoyl-CoA <=> 3-Oxododecanoyl-CoA. (S)-3-Hydroxydodecanoyl-CoA + NAD+ <=> 3-Oxododecanoyl-CoA + NADH + H+ (R04741, EC 1.1.1.35). Catalysed by 3-hydroxyacyl-CoA dehydrogenase: LVJ86_01405.
12) 3-Oxododecanoyl-CoA <=> Decanoyl-CoA + Acetyl-CoA. Decanoyl-CoA + Acetyl-CoA <=> CoA + 3-Oxododecanoyl-CoA (R04742, EC 2.3.1.16). Catalysed by acetyl-CoA acyltransferase: LVJ86_01410.
13) Decanoyl-CoA => trans-Dec-2-enoyl-CoA. Decanoyl-CoA + FAD <=> trans-Dec-2-enoyl-CoA + FADH2 (R04754, EC 1.3.99.-). Catalysed by acyl-CoA dehydrogenase: LVJ86_01395.
14) trans-Dec-2-enoyl-CoA <=> (S)-Hydroxydecanoyl-CoA. Reaction R04744. No gene is listed for this step.
15) (S)-Hydroxydecanoyl-CoA <=> 3-Oxodecanoyl-CoA. (S)-Hydroxydecanoyl-CoA + NAD+ <=> 3-Oxodecanoyl-CoA + NADH + H+ (R04743, EC 1.1.1.35). Catalysed by 3-hydroxyacyl-CoA dehydrogenase: LVJ86_01405.
16) 3-Oxodecanoyl-CoA <=> Octanoyl-CoA + Acetyl-CoA. Octanoyl-CoA + Acetyl-CoA <=> CoA + 3-Oxodecanoyl-CoA (R03778, EC 2.3.1.16). Catalysed by acetyl-CoA acyltransferase: LVJ86_01410.
17) Octanoyl-CoA => trans-Oct-2-enoyl-CoA. Octanoyl-CoA + FAD <=> trans-Oct-2-enoyl-CoA + FADH2 (R03777, EC 1.3.99.-). Catalysed by acyl-CoA dehydrogenase: LVJ86_01395.
18) trans-Oct-2-enoyl-CoA <=> (S)-3-Hydroxyoctanoyl-CoA. Reaction R04746. No gene is listed for this step.
19) (S)-3-Hydroxyoctanoyl-CoA <=> 3-Oxooctanoyl-CoA. (S)-3-Hydroxyoctanoyl-CoA + NAD+ <=> 3-Oxooctanoyl-CoA + NADH + H+ (R04745, EC 1.1.1.35). Catalysed by 3-hydroxyacyl-CoA dehydrogenase: LVJ86_01405.
20) 3-Oxooctanoyl-CoA <=> Hexanoyl-CoA + Acetyl-CoA. Hexanoyl-CoA + Acetyl-CoA <=> CoA + 3-Oxooctanoyl-CoA (R04747, EC 2.3.1.16). Catalysed by acetyl-CoA acyltransferase: LVJ86_01410.
21) Hexanoyl-CoA => trans-Hex-2-enoyl-CoA. Hexanoyl-CoA + FAD <=> trans-Hex-2-enoyl-CoA + FADH2 (R04751, EC 1.3.99.-). Catalysed by acyl-CoA dehydrogenase: LVJ86_01395.
22) trans-Hex-2-enoyl-CoA <=> (S)-Hydroxyhexanoyl-CoA. Reaction R04749. No gene is listed for this step.
23) (S)-Hydroxyhexanoyl-CoA <=> 3-Oxohexanoyl-CoA. (S)-Hydroxyhexanoyl-CoA + NAD+ <=> 3-Oxohexanoyl-CoA + NADH + H+ (R04748, EC 1.1.1.35). Catalysed by 3-hydroxyacyl-CoA dehydrogenase: LVJ86_01405.
24) 3-Oxohexanoyl-CoA <=> Butanoyl-CoA + Acetyl-CoA. Acetyl-CoA + Butanoyl-CoA <=> CoA + 3-Oxohexanoyl-CoA (R01177, EC 2.3.1.16, 2.3.1.9). Catalysed by acetyl-CoA C-acetyltransferase: LVJ86_04700; acetyl-CoA acyltransferase: LVJ86_01410.
25) Butanoyl-CoA <=> Crotonoyl-CoA. Butanoyl-CoA + FAD <=> FADH2 + Crotonoyl-CoA (R01175, EC 1.3.99.-). Catalysed by acyl-CoA dehydrogenase: LVJ86_01395.
26) Crotonoyl-CoA <=> (S)-3-Hydroxybutanoyl-CoA. Reaction R03026. No gene is listed for this step.
27) (S)-3-Hydroxybutanoyl-CoA <=> Acetoacetyl-CoA. (S)-3-Hydroxybutanoyl-CoA + NAD+ <=> Acetoacetyl-CoA + NADH + H+ (R01975, EC 1.1.1.35). Catalysed by 3-hydroxyacyl-CoA dehydrogenase: LVJ86_01405.
28) Acetoacetyl-CoA <=> Acetyl-CoA. 2 Acetyl-CoA <=> CoA + Acetoacetyl-CoA (R00238, EC 2.3.1.16, 2.3.1.9). Catalysed by acetyl-CoA C-acetyltransferase: LVJ86_04700; acetyl-CoA acyltransferase: LVJ86_01410.

Further reactions:
* Hexadecanoic acid => Palmitoyl-CoA. ATP + Hexadecanoic acid + CoA <=> AMP + Palmitoyl-CoA + Diphosphate (R01280, EC 6.2.1.3). Catalysed by long-chain-fatty-acid---CoA ligase: LVJ86_03680, LVJ86_07595.
* Hexadecanoyl-[acp] => 3-Oxostearoyl-[acp]. Hexadecanoyl-[acp] + Malonyl-[acyl-carrier protein] <=> 3-Oxostearoyl-[acp] + Acyl-carrier protein + CO2 (R07762, EC 2.3.1.179, 2.3.1.41). Catalysed by 3-oxoacyl-[acyl-carrier-protein] synthase I: LVJ86_06900; 3-oxoacyl-[acyl-carrier-protein] synthase II: fabF, LVJ86_06885.
* 3-Oxostearoyl-[acp] => (3R)-3-Hydroxyoctadecanoyl-[acyl-carrier protein]. 3-Oxostearoyl-[acp] + NADPH + H+ <=> (3R)-3-Hydroxyoctadecanoyl-[acyl-carrier protein] + NADP+ (R07763, EC 1.1.1.100). Catalysed by 3-oxoacyl-[acyl-carrier protein] reductase: fabG.
* (3R)-3-Hydroxyoctadecanoyl-[acyl-carrier protein] => (2E)-Octadecenoyl-[acp]. (3R)-3-Hydroxyoctadecanoyl-[acyl-carrier protein] <=> (2E)-Octadecenoyl-[acp] + H2O (R07764, EC 2.3.1.-, 4.2.1.-). Catalysed by 3-hydroxyacyl-[acyl-carrier-protein] dehydratase: fabZ.
* (2E)-Octadecenoyl-[acp] => Octadecanoyl-[acyl-carrier protein]. (2E)-Octadecenoyl-[acp] + NADH + H+ <=> Octadecanoyl-[acyl-carrier protein] + NAD+ (R07765, EC 1.3.1.9). Catalysed by enoyl-[acyl-carrier protein] reductase I: fabI.

This pathway is Fatty acid metabolism - Neisseria arctica.
KEGG pathway naw01212
Class: Pathway map

Modules complete in this genome:
* beta-Oxidation, acyl-CoA synthesis (M00086)
* Fatty acid biosynthesis, initiation (M00082)
* Fatty acid biosynthesis, elongation (M00083)
